Transport, Inner Membrane in Escherichia coli (genome 562.46750) (part 1 of 3)
Subsystem of BiGGr 562_46750, a genome-scale metabolic model of Escherichia coli (genome 562.46750). It holds 365 reactions and 279 genes.
The model file names no subsystems; reactions are grouped by the subsystem or pathway that their identifiers have in BiGG, VMH, KEGG or MetaCyc, so a group may be only a fragment of its pathway.

reaction | equation | compartment | EC | gene rule | PMID
sucrose transport via PEP:Pyr  (periplasm) | phosphonatoenolpyruvate [cytosol] + sucrose [periplasm] -> pyruvate [cytosol] + sucrose 6(F)-phosphate(2-) [cytosol] | several | - | HAKCLJGL_01415 and HAKCLJGL_01417 and HAKCLJGL_01416 and HAKCLJGL_01404 | -
pyruvate reversible transport via proton symport (periplasm) | hydron [periplasm] + pyruvate [periplasm] <-> hydron [cytosol] + pyruvate [cytosol] | several | - | - | -
2-oxoglutarate reversible transport via symport (periplasm) | 2-oxoglutarate(2-) [periplasm] + hydron [periplasm] <-> 2-oxoglutarate(2-) [cytosol] + hydron [cytosol] | several | - | HAKCLJGL_01247 | -
L-tryptophan reversible transport via proton symport (periplasm) | hydron [periplasm] + L-tryptophan zwitterion [periplasm] <-> hydron [cytosol] + L-tryptophan zwitterion [cytosol] | several | - | HAKCLJGL_00652 or HAKCLJGL_00035 or HAKCLJGL_04564 | -
L-tyrosine reversible transport via proton symport (periplasm) | hydron [periplasm] + L-tyrosine [periplasm] <-> hydron [cytosol] + L-tyrosine [cytosol] | several | - | HAKCLJGL_02093 or HAKCLJGL_04564 | -
L-arabinose transport via proton symport (periplasm) | aldehydo-L-arabinose [periplasm] + hydron [periplasm] <-> aldehydo-L-arabinose [cytosol] + hydron [cytosol] | several | - | HAKCLJGL_00988 | -
L-arabinose transport via proton antiport (periplasm) | aldehydo-L-arabinose [cytosol] + hydron [periplasm] -> aldehydo-L-arabinose [periplasm] + hydron [cytosol] | several | - | HAKCLJGL_02738 | -
L-arabinose transport via ABC system (periplasm) | aldehydo-L-arabinose [periplasm] + ATP(4-) [cytosol] + H2O [cytosol] -> ADP(3-) [cytosol] + aldehydo-L-arabinose [cytosol] + hydron [cytosol] + phosphate [cytosol] | several | 3.6.3.17 | HAKCLJGL_02102 and HAKCLJGL_02099 and HAKCLJGL_02100 | -
adenine transport via proton symport (reversible) (periplasm) | adenine [periplasm] + hydron [periplasm] <-> adenine [cytosol] + hydron [cytosol] | several | - | HAKCLJGL_00144 or HAKCLJGL_00030 or HAKCLJGL_00079 | -
allantoin transport in via proton symport (periplasm) | 1-(5-hydroxy-2-oxo-2,3-dihydroimidazol-4-yl)urea [periplasm] + hydron [periplasm] <-> 1-(5-hydroxy-2-oxo-2,3-dihydroimidazol-4-yl)urea [cytosol] + hydron [cytosol] | several | - | HAKCLJGL_04108 | -
L-asparagine reversible transport via proton symport (periplasm) | L-asparagine [periplasm] + hydron [periplasm] <-> L-asparagine [cytosol] + hydron [cytosol] | several | - | HAKCLJGL_02818 | -
L-fucose transport via proton symport (periplasm) | alpha-L-fucose [periplasm] + hydron [periplasm] <-> alpha-L-fucose [cytosol] + hydron [cytosol] | several | - | HAKCLJGL_01029 | -
D-galactarte transport via proton symport, reversible (periplasm) | galactarate(2-) [periplasm] + hydron [periplasm] <-> galactarate(2-) [cytosol] + hydron [cytosol] | several | - | HAKCLJGL_01041 or HAKCLJGL_00692 | -
acetate reversible transport via proton symport (periplasm) | acetate [periplasm] + hydron [periplasm] <-> acetate [cytosol] + hydron [cytosol] | several | - | HAKCLJGL_04665 | -
2-dehydro-3-deoxy-D-gluconate transport via proton symport, reversible (periplasm) | 2-dehydro-3-deoxy-D-gluconate [periplasm] + hydron [periplasm] <-> 2-dehydro-3-deoxy-D-gluconate [cytosol] + hydron [cytosol] | several | - | HAKCLJGL_05167 | -
L-carnitine outward transport (H+ antiport) | (R)-carnitine [periplasm] + hydron [periplasm] <-> (R)-carnitine [cytosol] + hydron [cytosol] | several | - | HAKCLJGL_04948 | -
D-carnitine outward transport (H+ antiport) | (S)-carnitine [periplasm] + hydron [periplasm] <-> (S)-carnitine [cytosol] + hydron [cytosol] | several | - | HAKCLJGL_04948 | -
L-carnitine/D-carnitine antiporter (periplasm) | (S)-carnitine [cytosol] + (R)-carnitine [periplasm] -> (S)-carnitine [periplasm] + (R)-carnitine [cytosol] | several | - | HAKCLJGL_04634 | -
D-carnitine transport via ABC system (periplasm) | ATP(4-) [cytosol] + (S)-carnitine [periplasm] + H2O [cytosol] -> ADP(3-) [cytosol] + (S)-carnitine [cytosol] + hydron [cytosol] + phosphate [cytosol] | several | - | HAKCLJGL_01156 and HAKCLJGL_01158 and HAKCLJGL_01157 | -
cronobetaine outward transport (H+ antiport) | (E)-4-(trimethylammonio)but-2-enoate [periplasm] + hydron [periplasm] <-> (E)-4-(trimethylammonio)but-2-enoate [cytosol] + hydron [cytosol] | several | - | HAKCLJGL_04948 | -
phenylacetaldehyde reversible transport via proton symport (periplasm) | hydron [periplasm] + phenylacetaldehyde [periplasm] <-> hydron [cytosol] + phenylacetaldehyde [cytosol] | several | - | - | -
L-lactate reversible transport via proton symport (periplasm) | hydron [periplasm] + (S)-lactate [periplasm] <-> hydron [cytosol] + (S)-lactate [cytosol] | several | - | HAKCLJGL_00193 | -
Indole transport via proton symport, irreversible (periplasm) | hydron [cytosol] + 3H-indole [cytosol] -> hydron [periplasm] + 3H-indole [periplasm] | several | - | (HAKCLJGL_00554 and HAKCLJGL_00556) and HAKCLJGL_00773 | -
succinate transport via proton symport (2 H) (periplasm) | 2 hydron [periplasm] + succinate(2-) [periplasm] -> 2 hydron [cytosol] + succinate(2-) [cytosol] | several | - | HAKCLJGL_00272 or HAKCLJGL_04665 | -
L-proline reversible transport via proton symport (periplasm) | hydron [periplasm] + L-proline [periplasm] <-> hydron [cytosol] + L-proline [cytosol] | several | - | HAKCLJGL_04948 or HAKCLJGL_04226 | -
D-fructuronate transport via proton symport, reversible (periplasm) | D-fructofuranuronate [periplasm] + hydron [periplasm] <-> D-fructofuranuronate [cytosol] + hydron [cytosol] | several | - | HAKCLJGL_04760 | -
D-glycerate transport via proton symport, reversible (periplasm) | D-glycerate [periplasm] + hydron [periplasm] <-> D-glycerate [cytosol] + hydron [cytosol] | several | - | HAKCLJGL_00692 or HAKCLJGL_01041 | -
L-glutamate transport via proton symport, reversible (periplasm) | L-glutamate(1-) [periplasm] + hydron [periplasm] <-> L-glutamate(1-) [cytosol] + hydron [cytosol] | several | - | HAKCLJGL_04984 | -
4-aminobutyrate/glutamate antiport (periplasm) | gamma-aminobutyric acid [cytosol] + L-glutamate(1-) [periplasm] <-> gamma-aminobutyric acid [periplasm] + L-glutamate(1-) [cytosol] | several | - | HAKCLJGL_02773 | -
4-aminobutyrate transport in via proton symport (periplasm) | gamma-aminobutyric acid [periplasm] + hydron [periplasm] -> gamma-aminobutyric acid [cytosol] + hydron [cytosol] | several | - | HAKCLJGL_01174 | -
3-hydroxycinnamic acid transport via proton symport, reversible (periplasm) | trans-3-coumarate [periplasm] + hydron [periplasm] <-> trans-3-coumarate [cytosol] + hydron [cytosol] | several | - | HAKCLJGL_04272 | -
L-histidine reversible transport via proton symport (periplasm) | hydron [periplasm] + L-histidine zwitterion [periplasm] <-> hydron [cytosol] + L-histidine zwitterion [cytosol] | several | - | HAKCLJGL_04564 | -
D-galacturonate transport via proton symport, reversible (periplasm) | aldehydo-D-galacturonate [periplasm] + hydron [periplasm] <-> aldehydo-D-galacturonate [cytosol] + hydron [cytosol] | several | - | HAKCLJGL_00721 | -
D-gluconate transport via proton symport, reversible (periplasm) | D-gluconate [periplasm] + hydron [periplasm] <-> D-gluconate [cytosol] + hydron [cytosol] | several | - | HAKCLJGL_04760 or HAKCLJGL_00398 or HAKCLJGL_00425 | -
D-glucarate transport via proton symport, reversible (periplasm) | D-glucarate(2-) [periplasm] + hydron [periplasm] <-> D-glucarate(2-) [cytosol] + hydron [cytosol] | several | - | HAKCLJGL_00692 or HAKCLJGL_01041 | -
3-phenylpropionate transport via proton symport, reversible (periplasm) | hydron [periplasm] + 3-phenylpropionate [periplasm] <-> hydron [cytosol] + 3-phenylpropionate [cytosol] | several | - | HAKCLJGL_01299 | -
D-glucuronate transport via proton symport, reversible (periplasm) | D-glucopyranuronate [periplasm] + hydron [periplasm] <-> D-glucopyranuronate [cytosol] + hydron [cytosol] | several | - | HAKCLJGL_05167 or HAKCLJGL_00721 | -
glycolate transport via proton symport, reversible (periplasm) | glycolate [periplasm] + hydron [periplasm] <-> glycolate [cytosol] + hydron [cytosol] | several | - | HAKCLJGL_00193 | -
3-(3-hydroxyphenyl)propionate transport via proton symport, reversible (periplasm) | 3-(3-hydroxyphenyl)propanoate [periplasm] + hydron [periplasm] <-> 3-(3-hydroxyphenyl)propanoate [cytosol] + hydron [cytosol] | several | - | HAKCLJGL_04272 | -
D-lactate transport via proton symport (periplasm) | hydron [periplasm] + (R)-lactate [periplasm] <-> hydron [cytosol] + (R)-lactate [cytosol] | several | - | HAKCLJGL_00193 | -
L-phenylalanine reversible transport via proton symport (periplasm) | hydron [periplasm] + L-phenylalanine zwitterion [periplasm] <-> hydron [cytosol] + L-phenylalanine zwitterion [cytosol] | several | - | HAKCLJGL_04064 or HAKCLJGL_04564 | -
5-Methylthio-D-ribose transport via proton symport (periplasm) | S-methyl-5-thio-D-ribofuranose [cytosol] + hydron [cytosol] -> S-methyl-5-thio-D-ribofuranose [periplasm] + hydron [periplasm] | several | - | - | -
thymidine transport in via proton symport (periplasm) | hydron [periplasm] + thymidine [periplasm] -> hydron [cytosol] + thymidine [cytosol] | several | - | HAKCLJGL_00845 or HAKCLJGL_01439 | -
3-hydroxypropionate transport via proton symport (periplasm) | 3-hydroxypropionate [cytosol] + hydron [cytosol] -> 3-hydroxypropionate [periplasm] + hydron [periplasm] | several | - | - | -
D-xylose transport in via proton symport (periplasm) | hydron [periplasm] + D-xylopyranose [periplasm] -> hydron [cytosol] + D-xylopyranose [cytosol] | several | - | HAKCLJGL_05031 | -
p-aminobenzoyl glutamate:H+ symporter | N-(4-aminobenzoyl)-L-glutamate [periplasm] + hydron [periplasm] <-> N-(4-aminobenzoyl)-L-glutamate [cytosol] + hydron [cytosol] | several | - | HAKCLJGL_02587 | -
thymidine transport in via proton symport (periplasm) | hydron [periplasm] + thymidine [periplasm] <-> hydron [cytosol] + thymidine [cytosol] | several | - | GAP | -
Xanthosine transport via proton symport (periplasm) | hydron [periplasm] + xanthosine [periplasm] <-> hydron [cytosol] + xanthosine [cytosol] | several | - | GAP | -
acetoacetate transport via proton symport  (periplasm) | acetoacetate [periplasm] + hydron [periplasm] <-> acetoacetate [cytosol] + hydron [cytosol] | several | - | GAP | -
adenosine transport in via proton symport (periplasm) | adenosine [periplasm] + hydron [periplasm] <-> adenosine [cytosol] + hydron [cytosol] | several | - | GAP | -
cytidine transport in via proton symport (periplasm) | cytidine [periplasm] + hydron [periplasm] <-> cytidine [cytosol] + hydron [cytosol] | several | - | GAP | -
Butyrate transport via proton symport, reversible (periplasm) | butyrate [periplasm] + hydron [periplasm] <-> butyrate [cytosol] + hydron [cytosol] | several | - | GAP | -
L-idonate transport via proton symport, reversible (periplasm) | hydron [periplasm] + L-idonate [periplasm] <-> hydron [cytosol] + L-idonate [cytosol] | several | 3.6.3 | GAP | -
hexanoate transport via proton symport, reversible (periplasm) | hydron [periplasm] + hexanoate [periplasm] <-> hydron [cytosol] + hexanoate [cytosol] | several | - | GAP | -
5-Dehydro-D-gluconate transport via proton symport, reversible (periplasm) | 5-dehydro-D-gluconate [periplasm] + hydron [periplasm] <-> 5-dehydro-D-gluconate [cytosol] + hydron [cytosol] | several | - | GAP | -
N-acetylneuraminate proton symport (periplasm) | N-acetyl-beta-neuraminate [periplasm] + hydron [periplasm] -> N-acetyl-beta-neuraminate [cytosol] + hydron [cytosol] | several | - | HAKCLJGL_00595 | -
adenosine transport in via proton symport (periplasm) | adenosine [periplasm] + hydron [periplasm] -> adenosine [cytosol] + hydron [cytosol] | several | - | HAKCLJGL_00845 or HAKCLJGL_01439 | -
L-aspartate transport in via proton symport (periplasm) | L-aspartate(1-) [periplasm] + hydron [periplasm] -> L-aspartate(1-) [cytosol] + hydron [cytosol] | several | - | HAKCLJGL_04984 | -
succinate:aspartate antiporter (periplasm) | L-aspartate(1-) [periplasm] + succinate(2-) [cytosol] <-> L-aspartate(1-) [cytosol] + succinate(2-) [periplasm] | several | - | HAKCLJGL_04919 or HAKCLJGL_04935 or HAKCLJGL_04016 | -
L-aspartate uptake via facillitated diffusion | L-aspartate(1-) [periplasm] <-> L-aspartate(1-) [cytosol] | several | - | HAKCLJGL_02993 | -
succinate:fumarate antiporter (periplasm) | fumarate(2-) [periplasm] + succinate(2-) [cytosol] <-> fumarate(2-) [cytosol] + succinate(2-) [periplasm] | several | - | HAKCLJGL_04935 or HAKCLJGL_04016 or HAKCLJGL_04919 | -
fumarate transport via diffusion in (periplasm) | fumarate(2-) [periplasm] <-> fumarate(2-) [cytosol] | several | - | HAKCLJGL_02993 | -
Tartrate/succinate antiporter (periplasm) | succinate(2-) [cytosol] + L-tartrate(2-) [periplasm] <-> succinate(2-) [periplasm] + L-tartrate(2-) [cytosol] | several | - | HAKCLJGL_00751 | -
Succintate transport via proton symport (3 H) (periplasm) | 3 hydron [periplasm] + succinate(2-) [periplasm] -> 3 hydron [cytosol] + succinate(2-) [cytosol] | several | - | HAKCLJGL_04935 or HAKCLJGL_04919 | -
Citrate transport via succinate antiport (periplasm) | citrate(3-) [periplasm] + succinate(2-) [cytosol] -> citrate(3-) [cytosol] + succinate(2-) [periplasm] | several | - | HAKCLJGL_04025 | -
citrate transport out via proton antiport (periplasm) | citrate(3-) [cytosol] + hydron [periplasm] -> citrate(3-) [periplasm] + hydron [cytosol] | several | - | - | -
succinate:malate antiporter (periplasm) | (S)-malate(2-) [periplasm] + succinate(2-) [cytosol] <-> (S)-malate(2-) [cytosol] + succinate(2-) [periplasm] | several | - | HAKCLJGL_04919 or HAKCLJGL_04935 or HAKCLJGL_04016 | -
L-malate transport out via proton antiport (periplasm) | hydron [periplasm] + (S)-malate(2-) [cytosol] -> hydron [cytosol] + (S)-malate(2-) [periplasm] | several | - | - | -
Malate transport via proton symport (2 H) (periplasm) | 2 hydron [periplasm] + (S)-malate(2-) [periplasm] -> 2 hydron [cytosol] + (S)-malate(2-) [cytosol] | several | - | HAKCLJGL_00272 | -
Malate transport via proton symport (3 H) (periplasm) | 3 hydron [periplasm] + (S)-malate(2-) [periplasm] -> 3 hydron [cytosol] + (S)-malate(2-) [cytosol] | several | - | HAKCLJGL_04935 or HAKCLJGL_04919 | -
succinate:D-tartrate antiporter (periplasm) | succinate(2-) [cytosol] + D-tartrate(2-) [periplasm] <-> succinate(2-) [periplasm] + D-tartrate(2-) [cytosol] | several | - | HAKCLJGL_04935 | -
succinate transport via diffusion in (periplasm) | succinate(2-) [periplasm] <-> succinate(2-) [cytosol] | several | - | HAKCLJGL_02993 | -
Aspartate transport via proton symport (2 H) (periplasm) | L-aspartate(1-) [periplasm] + 2 hydron [periplasm] -> L-aspartate(1-) [cytosol] + 2 hydron [cytosol] | several | - | HAKCLJGL_00272 | -
L-asparate transport via proton symport (3 H) (periplasm) | L-aspartate(1-) [periplasm] + 3 hydron [periplasm] -> L-aspartate(1-) [cytosol] + 3 hydron [cytosol] | several | - | HAKCLJGL_04919 or HAKCLJGL_04935 | -
deoxyguanosine transport in via proton symport (periplasm) | 2'-deoxyguanosine [periplasm] + hydron [periplasm] -> 2'-deoxyguanosine [cytosol] + hydron [cytosol] | several | - | HAKCLJGL_00845 | -
deoxyinosine transport in via proton symport (periplasm) | 2'-deoxyinosine [periplasm] + hydron [periplasm] -> 2'-deoxyinosine [cytosol] + hydron [cytosol] | several | - | HAKCLJGL_00845 | -
deoxyuridine transport in via proton symport (periplasm) | 2'-deoxyuridine [periplasm] + hydron [periplasm] -> 2'-deoxyuridine [cytosol] + hydron [cytosol] | several | - | HAKCLJGL_01439 or HAKCLJGL_00845 | -
D-galactose transport in via proton symport (periplasm) | alpha-D-galactose [periplasm] + hydron [periplasm] -> alpha-D-galactose [cytosol] + hydron [cytosol] | several | - | HAKCLJGL_00866 | -
Fumarate transport via proton symport (2 H) (periplasm) | fumarate(2-) [periplasm] + 2 hydron [periplasm] -> fumarate(2-) [cytosol] + 2 hydron [cytosol] | several | - | HAKCLJGL_00272 | -
Fumarate transport via proton symport (3 H) (periplasm) | fumarate(2-) [periplasm] + 3 hydron [periplasm] -> fumarate(2-) [cytosol] + 3 hydron [cytosol] | several | - | HAKCLJGL_04919 or HAKCLJGL_04935 or HAKCLJGL_04016 | -
cytosine transport in via proton symport (periplasm) | cytosine [periplasm] + hydron [periplasm] -> cytosine [cytosol] + hydron [cytosol] | several | - | HAKCLJGL_04291 | -
Cyanate transport via proton symport (periplasm) | cyanate [periplasm] + hydron [periplasm] -> cyanate [cytosol] + hydron [cytosol] | several | - | HAKCLJGL_04286 | -
cytidine transport in via proton symport (periplasm) | cytidine [periplasm] + hydron [periplasm] -> cytidine [cytosol] + hydron [cytosol] | several | - | HAKCLJGL_01439 or HAKCLJGL_00845 | -
deoxyadenosine transport in via proton symport (periplasm) | 2'-deoxyadenosine [periplasm] + hydron [periplasm] -> 2'-deoxyadenosine [cytosol] + hydron [cytosol] | several | - | HAKCLJGL_01439 or HAKCLJGL_00845 | -
deoxycytidine transport in via proton symport (periplasm) | 2'-deoxycytidine [periplasm] + hydron [periplasm] -> 2'-deoxycytidine [cytosol] + hydron [cytosol] | several | - | HAKCLJGL_01439 or HAKCLJGL_00845 | -
Lysine/Cadaverine antiporter (periplasm) | cadaverine(2+) [cytosol] + hydron [periplasm] + L-lysinium(1+) [periplasm] -> cadaverine(2+) [periplasm] + hydron [cytosol] + L-lysinium(1+) [cytosol] | several | - | HAKCLJGL_04925 | -
L-lysine transport out via proton antiport (cytoplasm to periplasm) | hydron [periplasm] + L-lysinium(1+) [cytosol] -> hydron [cytosol] + L-lysinium(1+) [periplasm] | several | - | HAKCLJGL_00889 or HAKCLJGL_03706 | -
L-lysine transport via ABC system (periplasm) | ATP(4-) [cytosol] + H2O [cytosol] + L-lysinium(1+) [periplasm] -> ADP(3-) [cytosol] + hydron [cytosol] + L-lysinium(1+) [cytosol] + phosphate [cytosol] | several | 3.6.3.21 | HAKCLJGL_01520 and HAKCLJGL_01522 and HAKCLJGL_01518 and HAKCLJGL_01521 | -
L-lysine transport in via proton symport (periplasm) | hydron [periplasm] + L-lysinium(1+) [periplasm] -> hydron [cytosol] + L-lysinium(1+) [cytosol] | several | - | HAKCLJGL_01669 | -
enterochelin transport (secretion) | enterobactin [cytosol] + hydron [periplasm] -> enterobactin [periplasm] + hydron [cytosol] | several | - | HAKCLJGL_04047 | -
putrescine transport in via proton symport | hydron [periplasm] + 1,4-butanediammonium [periplasm] -> hydron [cytosol] + 1,4-butanediammonium [cytosol] | several | - | HAKCLJGL_03951 or HAKCLJGL_02543 or HAKCLJGL_01893 | -
putrescine/ornithine antiporter (periplasm) | L-ornithinium(1+) [cytosol] + 1,4-butanediammonium [periplasm] <-> L-ornithinium(1+) [periplasm] + 1,4-butanediammonium [cytosol] | several | - | HAKCLJGL_03951 | -
ornithine transport via ABC system (periplasm) | ATP(4-) [cytosol] + H2O [cytosol] + L-ornithinium(1+) [periplasm] -> ADP(3-) [cytosol] + hydron [cytosol] + L-ornithinium(1+) [cytosol] + phosphate [cytosol] | several | 3.6.3.21 | HAKCLJGL_01521 and HAKCLJGL_01520 and HAKCLJGL_01522 and HAKCLJGL_01518 | -
arginine/ornithine antiporter (periplasm) | L-argininium(1+) [periplasm] + L-ornithinium(1+) [cytosol] <-> L-argininium(1+) [cytosol] + L-ornithinium(1+) [periplasm] | several | - | HAKCLJGL_02402 | -
Arginine/agmatine antiport (periplasm) | agmatinium(2+) [cytosol] + L-argininium(1+) [periplasm] <-> agmatinium(2+) [periplasm] + L-argininium(1+) [cytosol] | several | - | HAKCLJGL_04943 | -
L-arginine transport out via proton antiport (cytoplasm to periplasm) | L-argininium(1+) [cytosol] + hydron [periplasm] -> L-argininium(1+) [periplasm] + hydron [cytosol] | several | - | HAKCLJGL_00889 | -
L-arginine transport via ABC system (periplasm) | L-argininium(1+) [periplasm] + ATP(4-) [cytosol] + H2O [cytosol] -> ADP(3-) [cytosol] + L-argininium(1+) [cytosol] + hydron [cytosol] + phosphate [cytosol] | several | 3.6.3.21 | (HAKCLJGL_01520 and HAKCLJGL_01522 and HAKCLJGL_01518 and HAKCLJGL_01521) or (HAKCLJGL_03718 and HAKCLJGL_03723 and HAKCLJGL_03719 and HAKCLJGL_03720 and HAKCLJGL_03721) | -
Lipoate transport via proton symport (periplasm) | hydron [periplasm] + (R)-lipoic acid [periplasm] -> hydron [cytosol] + (R)-lipoic acid [cytosol] | several | - | - | -
shikimate transport in via proton symport (periplasm) | hydron [periplasm] + shikimate [periplasm] -> hydron [cytosol] + shikimate [cytosol] | several | - | HAKCLJGL_01932 | -
melibiose transport in via symport (periplasm) | hydron [periplasm] + melibiose [periplasm] -> hydron [cytosol] + melibiose [cytosol] | several | - | HAKCLJGL_04938 or HAKCLJGL_04284 | -
melibiose transport in via antiport (periplasm) | hydron [periplasm] + melibiose [cytosol] -> hydron [cytosol] + melibiose [periplasm] | several | - | HAKCLJGL_02738 | -
L-rhamnose transport via proton symport (periplasm) | hydron [periplasm] + L-rhamnopyranose [periplasm] -> hydron [cytosol] + L-rhamnopyranose [cytosol] | several | - | HAKCLJGL_05170 | -
inosine transport in via proton symport (periplasm) | hydron [periplasm] + inosine [periplasm] -> hydron [cytosol] + inosine [cytosol] | several | - | HAKCLJGL_00845 or HAKCLJGL_01439 | -
inosine transport out via proton antiport (perisplasm) | hydron [periplasm] + inosine [cytosol] -> hydron [cytosol] + inosine [periplasm] | several | - | HAKCLJGL_00084 | -
L-Lyxose transport via proton symport (periplasm) | hydron [periplasm] + L-lyxopyranose [periplasm] -> hydron [cytosol] + L-lyxopyranose [cytosol] | several | - | HAKCLJGL_05170 | -
Lactose transport via proton aniport (periplasm) | hydron [periplasm] + lactose [cytosol] -> hydron [cytosol] + lactose [periplasm] | several | - | HAKCLJGL_02738 or HAKCLJGL_01655 | -
Lactose transport via proton symport (periplasm) | hydron [periplasm] + lactose [periplasm] -> hydron [cytosol] + lactose [cytosol] | several | - | HAKCLJGL_04284 | -
D-glucose transport in via proton symport (periplasm) | D-glucopyranose [periplasm] + hydron [periplasm] -> D-glucopyranose [cytosol] + hydron [cytosol] | several | - | HAKCLJGL_00866 | -
xanthine transport in via proton symport (periplasm) | hydron [periplasm] + 7H-xanthine [periplasm] -> hydron [cytosol] + 7H-xanthine [cytosol] | several | - | HAKCLJGL_00928 or HAKCLJGL_00144 or HAKCLJGL_00923 | -
xanthine reversible transport (periplasm) | 7H-xanthine [periplasm] <-> 7H-xanthine [cytosol] | several | - | - | -
guanine transport in via proton symport (periplasm) | guanine [periplasm] + hydron [periplasm] -> guanine [cytosol] + hydron [cytosol] | several | - | HAKCLJGL_00144 | -
Guanine transport via diffusion (periplasm) | guanine [periplasm] <-> guanine [cytosol] | several | - | HAKCLJGL_00926 or HAKCLJGL_04997 | -
formate transport via proton symport (uptake only, periplasm) | formate [periplasm] + hydron [periplasm] -> formate [cytosol] + hydron [cytosol] | several | - | HAKCLJGL_03678 or HAKCLJGL_01348 | -
formate transport via diffusion (cytoplasm to periplasm) | formate [cytosol] -> formate [periplasm] | several | - | HAKCLJGL_03678 or HAKCLJGL_01348 | -
manganese (Mn+2) transport in via proton symport (periplasm) | hydron [periplasm] + manganese(2+) [periplasm] -> hydron [cytosol] + manganese(2+) [cytosol] | several | - | HAKCLJGL_01440 | -
manganese transport in via permease (no H+) | manganese(2+) [cytosol] -> manganese(2+) [periplasm] | several | - | HAKCLJGL_02179 | -
L-homoserineserine efflux via proton symport | hydron [periplasm] + L-homoserine [cytosol] -> hydron [cytosol] + L-homoserine [periplasm] | several | - | HAKCLJGL_03777 or HAKCLJGL_05258 | -
uracil transport in via proton symport (periplasm) | hydron [periplasm] + uracil [periplasm] -> hydron [cytosol] + uracil [cytosol] | several | - | HAKCLJGL_01343 or HAKCLJGL_03419 | -
uracil export via facillitated diffusion (periplasm) | uracil [cytosol] -> uracil [periplasm] | several | - | - | -
guanosine transport in via proton symport (periplasm) | guanosine [periplasm] + hydron [periplasm] -> guanosine [cytosol] + hydron [cytosol] | several | - | HAKCLJGL_00845 | -
guanosine transport out via proton antiport (periplasm) | guanosine [cytosol] + hydron [periplasm] -> guanosine [periplasm] + hydron [cytosol] | several | - | HAKCLJGL_00084 | -
2,3-diaminopropionate transport in via proton symport | 2,3-diaminopropionate [periplasm] + hydron [periplasm] -> 2,3-diaminopropionate [cytosol] + hydron [cytosol] | several | - | - | -
Glycine betaine transport via proton symport (periplasm) | glycine betaine [periplasm] + hydron [periplasm] -> glycine betaine [cytosol] + hydron [cytosol] | several | - | HAKCLJGL_02200 or HAKCLJGL_04948 | -
Glycine betaine transport via proton antiport (periplasm) | glycine betaine [cytosol] + hydron [periplasm] -> glycine betaine [periplasm] + hydron [cytosol] | several | - | HAKCLJGL_03085 | -
Glycine betaine transport via ABC system (periplasm) | ATP(4-) [cytosol] + glycine betaine [periplasm] + H2O [cytosol] -> ADP(3-) [cytosol] + glycine betaine [cytosol] + hydron [cytosol] + phosphate [cytosol] | several | - | (HAKCLJGL_01699 and HAKCLJGL_01701 and HAKCLJGL_01700 and HAKCLJGL_01702) or (HAKCLJGL_01158 and HAKCLJGL_01156 and HAKCLJGL_01157) | -
D-serine transport in via proton symport (periplasm) | hydron [periplasm] + D-serine [periplasm] -> hydron [cytosol] + D-serine [cytosol] | several | - | HAKCLJGL_04848 | -
L-threonine efflux transport via proton antiport (periplasm) | hydron [periplasm] + L-threonine zwitterion [cytosol] -> hydron [cytosol] + L-threonine zwitterion [periplasm] | several | - | HAKCLJGL_03777 or HAKCLJGL_05259 | -
L-threonine transport via ABC system (periplasm) | ATP(4-) [cytosol] + H2O [cytosol] + L-threonine zwitterion [periplasm] -> ADP(3-) [cytosol] + hydron [cytosol] + phosphate [cytosol] + L-threonine zwitterion [cytosol] | several | - | HAKCLJGL_00380 and HAKCLJGL_00381 and HAKCLJGL_00374 and HAKCLJGL_00379 and HAKCLJGL_00382 | -
L-threonine  via sodium symport (periplasm) | sodium(1+) [periplasm] + L-threonine zwitterion [periplasm] -> sodium(1+) [cytosol] + L-threonine zwitterion [cytosol] | several | - | HAKCLJGL_00725 | -
L-threonine reversible transport via proton symport (periplasm) | hydron [periplasm] + L-threonine zwitterion [periplasm] -> hydron [cytosol] + L-threonine zwitterion [cytosol] | several | - | HAKCLJGL_00700 | -
Orotate transport via proton symport (2 H) (periplasm) | 2 hydron [periplasm] + orotate [periplasm] -> 2 hydron [cytosol] + orotate [cytosol] | several | - | HAKCLJGL_00272 | -
D-Malate transport via proton symport (2 H) (periplasm) | 2 hydron [periplasm] + (R)-malate(2-) [periplasm] -> 2 hydron [cytosol] + (R)-malate(2-) [cytosol] | several | - | HAKCLJGL_00272 | -
choline transport via proton symport (periplasm) | choline [periplasm] + hydron [periplasm] -> choline [cytosol] + hydron [cytosol] | several | - | HAKCLJGL_04320 or HAKCLJGL_02200 | -
choline transport via proton antiport (periplasm) | choline [cytosol] + hydron [periplasm] -> choline [periplasm] + hydron [cytosol] | several | - | HAKCLJGL_03085 | -
choline transport via ABC system (periplasm) | ATP(4-) [cytosol] + choline [periplasm] + H2O [cytosol] -> ADP(3-) [cytosol] + choline [cytosol] + hydron [cytosol] + phosphate [cytosol] | several | - | HAKCLJGL_01701 and HAKCLJGL_01702 and HAKCLJGL_01699 and HAKCLJGL_01700 | -
Fructoselysine transport via proton symport (periplasm) | fructosyllysine(1+) [periplasm] + hydron [periplasm] -> fructosyllysine(1+) [cytosol] + hydron [cytosol] | several | - | HAKCLJGL_00462 | -
psicoselysine transport via proton symport (periplasm) | hydron [periplasm] + psicosyllysine(1+) [periplasm] -> hydron [cytosol] + psicosyllysine(1+) [cytosol] | several | - | HAKCLJGL_00462 | -
L-phenylalanine transport out (periplasm) | L-phenylalanine zwitterion [cytosol] -> L-phenylalanine zwitterion [periplasm] | several | - | HAKCLJGL_02794 | -
L-tyrosine transport out (periplasm) | L-tyrosine [cytosol] -> L-tyrosine [periplasm] | several | - | HAKCLJGL_02794 | -